Inositol phosphate metabolism in Clostridium clariflavum (strain DSM 19732 / NBRC 101661 / EBR45)
Subsystem of Path2Models BMID000000141020, a genome-scale metabolic model of Clostridium clariflavum (strain DSM 19732 / NBRC 101661 / EBR45). It holds 2 reactions and 3 genes.
The model assigns no subsystems; reactions are grouped by the KEGG pathway of their KEGG reaction, so a group may be only a fragment of its pathway. Arrows are two-way because the pipeline did not curate directions.

1. D-glyceraldehyde-3-phosphate aldose-ketose-isomerase, EC 5.3.1.1
   glycerone phosphate <=> D-glyceraldehyde 3-phosphate  (intracellular)
   Genes: Clocl_1154 or MetaCyc_GI2T_1152_MONOMER

2. 1-Phosphatidyl-D-myo-inositol inositolphosphohydrolase, EC 3.1.4.3, 4.6.1.13
   H2O + a 1-phosphatidyl-1D-myo-inositol <=> 1,2-diacyl-sn-glycerol + 1D-myo-inositol 1-phosphate(2-)  (intracellular)
   Genes: Clocl_2848

Genes: Clocl_1154, MetaCyc_GI2T_1152_MONOMER, Clocl_2848